One subsystem of Path2Models BMID000000141939, a genome-scale metabolic model of Actinosynnema mirum (strain ATCC 29888 / DSM 43827 / NBRC 14064 / IMRU 3971): 19 reactions and 25 genes.
The model assigns no subsystems; reactions are grouped by the KEGG pathway of their KEGG reaction, so a group may be only a fragment of its pathway. Arrows are two-way because the pipeline did not curate directions.

1. 4-(2-carboxyphenyl)-4-oxobutanoyl-CoA dehydratase (cyclizing), EC 4.1.3.36
   H2O + 1,4-dihydroxy-2-naphthoyl-CoA(4-) <-> H(+) + 4-(2'-carboxyphenyl)-4-oxobutyryl-CoA  (intracellular)
   Genes: Amir_6701 or MetaCyc_GH7R_6772_MONOMER

2. O-Succinylbenzoate:CoA ligase (AMP-forming), EC 6.2.1.26
   diphosphate(3-) + AMP + 4-(2'-carboxyphenyl)-4-oxobutyryl-CoA <-> CoA + 2-succinatobenzoate + ATP  (intracellular)
   Genes: Amir_6700

3. (1R,6R)-6-hydroxy-2-succinylcyclohexa-2,4-diene-1-carboxylate hydrolyase (2-succinylbenzoate-forming), EC 4.2.1.113
   2-succinatobenzoate + H2O <-> (1R,6R)-2-(3-carboxylatopropanoyl)-6-hydroxycyclohexa-2,4-diene-1-carboxylate  (intracellular)
   Genes: Amir_0452 or MetaCyc_GH7R_468_MONOMER

4. 2-polyprenylphenol,NADPH:oxygen oxidoreductase (6-hydroxylating)
   H2O + NADP(+) + 2-Polyprenyl-6-hydroxyphenol <-> H(+) + dioxygen + 2-Polyprenylphenol + NADPH  (intracellular)
   Genes: Amir_4097

5. R04987, EC 1.14.13.-
   3-(all-trans-octaprenyl)benzene-1,2-diol + H2O + NADP(+) <-> H(+) + 2-octaprenylphenol + dioxygen + NADPH  (intracellular)
   Genes: Amir_4097

6. 4-Hydroxyphenylpyruvate:oxygen oxidoreductase (hydroxylating,decarboxylating), EC 1.13.11.27
   CO(2) + homogentisate <-> 3-(4-hydroxyphenyl)pyruvate + dioxygen  (intracellular)
   Genes: Amir_0705 or MetaCyc_GH7R_725_MONOMER or MetaCyc_GH7R_4645_MONOMER

7. L-tyrosine:2-oxoglutarate aminotransferase, EC 2.6.1.1, 2.6.1.5, 2.6.1.57, 2.6.1.9
   2-oxoglutarate + L-tyrosine zwitterion <-> 3-(4-hydroxyphenyl)pyruvate + L-glutamate  (intracellular)
   Genes: Amir_2691 or Amir_0146 or Amir_0878 or Amir_4386 or Amir_5721

8. chorismate hydroxymutase, EC 5.4.4.2, 5.4.99.6
   chorismate(2-) <-> isochorismate(2-)  (intracellular)
   Genes: Amir_2727 or Amir_6694 or MetaCyc_GH7R_2773_MONOMER or MetaCyc_GH7R_6765_MONOMER

9. 2-succinyl-5-enolpyruvyl-6-hydroxy-3-cyclohexene-1-carboxylate synthase, EC 2.2.1.9
   H(+) + 2-oxoglutarate + isochorismate(2-) <-> CO(2) + 2-succinyl-5-enolpyruvyl-6-hydroxy-3-cyclohexene-1-carboxylate  (intracellular)
   Genes: Amir_6702

10. all-trans-polyprenyl diphosphate:1,4-dihydroxy-2-naphthoate polyprenyltransferase, EC 2.5.1.74
   1,4-dihydroxy-2-naphthoate + all-trans-Octaprenyl diphosphate <-> diphosphate(3-) + CO(2) + 2-Demethylmenaquinone  (intracellular)
   Genes: Amir_6698

11. S-adenosyl-L-methione:demethylmenaquinone methyltransferase, EC 2.1.1.163
   H(+) + S-adenosyl-L-homocysteine + Menaquinone <-> S-adenosyl-L-methionine + 2-Demethylmenaquinone  (intracellular)
   Genes: Amir_6684

12. R06859, EC 2.1.1.163
   H(+) + Phylloquinone + S-adenosyl-L-homocysteine <-> S-adenosyl-L-methionine + demethylphylloquinone  (intracellular)
   Genes: Amir_6684

13. R06858, EC 2.5.1.-
   1,4-dihydroxy-2-naphthoate + Phytyl diphosphate <-> diphosphate(3-) + CO(2) + demethylphylloquinone  (intracellular)
   Genes: Amir_6698

14. Polyisopentenylpyrolinate:4-hydroxybenzoate nonaprenyltransferase, EC 2.5.1.-, 2.5.1.39
   H(+) + diphosphate(3-) + 4-Hydroxy-3-polyprenylbenzoate <-> 4-hydroxybenzoate + all-trans-Polyprenyl diphosphate  (intracellular)
   Genes: Amir_4380

15. all-trans-octaprenyl-diphosphate:4-hydroxybenzoate 3-octaprenyltransferase, EC 2.5.1.-, 2.5.1.39
   4-hydroxybenzoate + all-trans-Octaprenyl diphosphate <-> diphosphate(3-) + 4-hydroxy-3-octaprenylbenzoate  (intracellular)
   Genes: Amir_4380 or MetaCyc_GH7R_3881_MONOMER or MetaCyc_GH7R_4434_MONOMER

16. R08774, EC 2.1.1.201
   S-adenosyl-L-homocysteine + 2-Polyprenyl-3-methyl-6-methoxy-1,4-benzoquinone <-> S-adenosyl-L-methionine + 2-Polyprenyl-6-methoxy-1,4-benzoquinone  (intracellular)
   Genes: Amir_6684

17. methyltransferase, EC 2.1.1.163, 2.1.1.201
   H(+) + S-adenosyl-L-homocysteine + 2-Octaprenyl-3-methyl-6-methoxy-1,4-benzoquinone <-> S-adenosyl-L-methionine + 6-methoxy-2-octaprenyl-1,4-benzoquinone  (intracellular)
   Genes: Amir_6684

18. NADH:menaquinone oxidoreductase, EC 1.6.5.2
   H(+) + NADH(2-) + Menaquinone <-> NAD(+) + Menaquinol  (intracellular)
   Genes: Amir_3388

19. NADH:phylloquinone oxidoreductase, EC 1.6.5.2
   H(+) + NADH(2-) + Phylloquinone <-> phyllohydroquinone + NAD(+)  (intracellular)
   Genes: Amir_3388

Subsystem: Ubiquinone and other terpenoid-quinone biosynthesis